Methane metabolism in an organism or community that the file does not name
Subsystem of bin9.mdl (vicru93/Community-scale-metabolic-modelling-in-AD), a genome-scale metabolic model of an organism or community that the file does not name. It holds 7 reactions and 14 genes.
The model file names no subsystems; reactions are grouped by the subsystem or pathway that their identifiers have in BiGG, VMH, KEGG or MetaCyc, so a group may be only a fragment of its pathway.

reaction | equation | compartment | EC | gene rule | PMID
rxn16235_c0: (2S)-lactyl-2-diphospho-5'-guanosine:7,8-didemethyl-8-hydroxy-5-deazariboflavin lactylphosphotransferase | 7,8-didemethyl-8-hydroxy-5-deazariboflavin + lactyl-(2)-diphospho-(5')-guanosine -> H+ + GMP + 10-[(2S,3S,4R)-5-{[(1S)-1-carboxylatoethyl phosphonato]oxy}-2,3,4-trihydroxypentyl]-8-hydroxy- 2,4-dioxo-2H,3H,4H,10H-pyrimido[4,5-b]quinolin-3-ide | cytosol | 2.7.8.28 | bin9_SPAdes_re-assembly_contigs.fa_assembly.RAST.CDS.1332_mRNA and bin9_SPAdes_re-assembly_contigs.fa_assembly.RAST.CDS.1332 | -
rxn16236_c0: L-glutamate:coenzyme F420-0 ligase (GDP-forming) | L-Glutamate + GTP + 10-[(2S,3S,4R)-5-{[(1S)-1-carboxylatoethyl phosphonato]oxy}-2,3,4-trihydroxypentyl]-8-hydroxy- 2,4-dioxo-2H,3H,4H,10H-pyrimido[4,5-b]quinolin-3-ide -> Phosphate + GDP + H+ + Coenzyme F420-1 | cytosol | 6.3.2.31 | bin9_SPAdes_re-assembly_contigs.fa_assembly.RAST.CDS.1331 | -
rxn16237_c0: L-glutamate:coenzyme F420-1 ligase (GDP-forming) | L-Glutamate + GTP + Coenzyme F420-1 -> Phosphate + GDP + H+ + Coenzyme F420 | cytosol | 6.3.2.34 | bin9_SPAdes_re-assembly_contigs.fa_assembly.RAST.CDS.1331 | -
rxn04791_c0: S-(hydroxymethyl)glutathione synthase | GSH + Formaldehyde <-> S-(Hydroxymethyl)glutathione | cytosol | 4.4.1.22 | - | -
rxn00545_c0: ATP:D-fructose-6-phosphate 1-phosphotransferase | ATP + D-fructose-6-phosphate -> ADP + H+ + D-fructose-1,6-bisphosphate | cytosol | 2.7.1.11 | bin9_SPAdes_re-assembly_contigs.fa_assembly.RAST.CDS.1923_mRNA and bin9_SPAdes_re-assembly_contigs.fa_assembly.RAST.CDS.364_mRNA and bin9_SPAdes_re-assembly_contigs.fa_assembly.RAST.CDS.1923 and bin9_SPAdes_re-assembly_contigs.fa_assembly.RAST.CDS.933 and bin9_SPAdes_re-assembly_contigs.fa_assembly.RAST.CDS.364 and bin9_SPAdes_re-assembly_contigs.fa_assembly.RAST.CDS.933_mRNA and bin9_SPAdes_re-assembly_contigs.fa_assembly.RAST.CDS.567 and bin9_SPAdes_re-assembly_contigs.fa_assembly.RAST.CDS.567_mRNA | -
rxn00549_c0: D-Fructose-1,6-bisphosphate 1-phosphohydrolase | H2O + D-fructose-1,6-bisphosphate -> Phosphate + D-fructose-6-phosphate | cytosol | 3.1.3.11 | bin9_SPAdes_re-assembly_contigs.fa_assembly.RAST.CDS.238 | -
rxn00786_c0: D-fructose-1,6-bisphosphate D-glyceraldehyde-3-phosphate-lyase (glycerone-phosphate-forming) | D-fructose-1,6-bisphosphate <-> Glycerone-phosphate + Glyceraldehyde3-phosphate | cytosol | 4.1.2.13 | bin9_SPAdes_re-assembly_contigs.fa_assembly.RAST.CDS.216_mRNA and bin9_SPAdes_re-assembly_contigs.fa_assembly.RAST.CDS.216 | -